# Metabolic pathways - Acinetobacter dispersus (part 3 of 7)
KEGG pathway ads01100
Organism: Acinetobacter dispersus (Prokaryotes > Bacteria > other Gammaproteobacteria > Acinetobacter)
The steps and any description are KEGG's general ones. This genome's genes are matched to them by orthology.
Only part of this genome's gene assignments is listed here.

Arginine succinyltransferase pathway, arginine => glutamate (module M00879, complete in this genome):
4. N-Succinyl-L-glutamate 5-semialdehyde <=> N-Succinyl-L-glutamate. N-Succinyl-L-glutamate 5-semialdehyde + NAD+ + H2O <=> N-Succinyl-L-glutamate + NADH + H+ (R05049, EC 1.2.1.71). Catalysed by succinylglutamic semialdehyde dehydrogenase: astD (FPL17_08915).
5. N-Succinyl-L-glutamate <=> L-Glutamate. N-Succinyl-L-glutamate + H2O <=> L-Glutamate + Succinate (R00411, EC 3.5.1.96). Catalysed by succinylglutamate desuccinylase: astE (FPL17_08905).

UDP-ManNAc3NAcA biosynthesis, UDP-GlcNAc => UDP-ManNAc3NAcA (module M01035, complete in this genome):
1. UDP-N-acetyl-alpha-D-glucosamine <=> UDP-N-acetyl-2-amino-2-deoxy-D-glucuronate. UDP-N-acetyl-alpha-D-glucosamine + 2 NAD+ + H2O <=> UDP-N-acetyl-2-amino-2-deoxy-D-glucuronate + 2 NADH + 2 H+ (R00421, EC 1.1.1.136). Catalysed by UDP-N-acetyl-D-glucosamine/UDP-N-acetyl-D-galactosamine dehydrogenase: tviB (FPL17_13955).
2. UDP-N-acetyl-2-amino-2-deoxy-D-glucuronate <=> UDP-2-acetamido-2-deoxy-alpha-D-ribo-hex-3-uluronate. UDP-N-acetyl-2-amino-2-deoxy-D-glucuronate + NAD+ <=> UDP-2-acetamido-2-deoxy-alpha-D-ribo-hex-3-uluronate + NADH + H+ (R10140, EC 1.1.1.335). Catalysed by UDP-N-acetyl-2-amino-2-deoxyglucuronate dehydrogenase: FPL17_13950.
3. UDP-2-acetamido-2-deoxy-alpha-D-ribo-hex-3-uluronate <=> UDP-2-acetamido-3-amino-2,3-dideoxy-alpha-D-glucuronate. UDP-2-acetamido-2-deoxy-alpha-D-ribo-hex-3-uluronate + L-Glutamate <=> UDP-2-acetamido-3-amino-2,3-dideoxy-alpha-D-glucuronate + 2-Oxoglutarate (R10141, EC 2.6.1.98). Catalysed by UDP-2-acetamido-2-deoxy-ribo-hexuluronate aminotransferase: FPL17_13940.
4. UDP-2-acetamido-3-amino-2,3-dideoxy-alpha-D-glucuronate <=> UDP-2,3-diacetamido-2,3-dideoxy-alpha-D-glucuronate. Acetyl-CoA + UDP-2-acetamido-3-amino-2,3-dideoxy-alpha-D-glucuronate <=> CoA + UDP-2,3-diacetamido-2,3-dideoxy-alpha-D-glucuronate (R10100, EC 2.3.1.201). Catalysed by UDP-2-acetamido-3-amino-2,3-dideoxy-glucuronate N-acetyltransferase: FPL17_13945.
5. UDP-2,3-diacetamido-2,3-dideoxy-alpha-D-glucuronate <=> UDP-2,3-diacetamido-2,3-dideoxy-alpha-D-mannuronate (R09600, EC 5.1.3.23). Catalysed by UDP-GlcNAc3NAcA epimerase: FPL17_13915.

Adenine ribonucleotide biosynthesis, IMP => ADP,ATP (module M00049, complete in this genome):
1. IMP <=> N6-(1,2-Dicarboxyethyl)-AMP. GTP + IMP + L-Aspartate <=> GDP + Orthophosphate + N6-(1,2-Dicarboxyethyl)-AMP (R01135, EC 6.3.4.4). Catalysed by adenylosuccinate synthase: FPL17_07835.
2. N6-(1,2-Dicarboxyethyl)-AMP <=> AMP. N6-(1,2-Dicarboxyethyl)-AMP <=> Fumarate + AMP (R01083, EC 4.3.2.2). Catalysed by adenylosuccinate lyase: purB (FPL17_01895).
3. AMP <=> ADP. ATP + AMP <=> 2 ADP (R00127, EC 2.7.4.3). Catalysed by adenylate kinase: FPL17_00885.
4. ADP <=> ATP. ATP + NDP <=> ADP + Nucleoside triphosphate (R00331, EC 2.7.4.6). Catalysed by nucleoside-diphosphate kinase: FPL17_17230.

CMP-KDO biosynthesis, ribulose-5P => CMP-KDO (module M00063, complete in this genome):
1. D-Ribulose 5-phosphate <=> D-Arabinose 5-phosphate. D-Arabinose 5-phosphate <=> D-Ribulose 5-phosphate (R01530, EC 5.3.1.13). Catalysed by arabinose-5-phosphate isomerase: FPL17_01495.
2. D-Arabinose 5-phosphate <=> 3-Deoxy-D-manno-octulosonate 8-phosphate. 3-Deoxy-D-manno-octulosonate 8-phosphate + Orthophosphate <=> Phosphoenolpyruvate + D-Arabinose 5-phosphate + H2O (R03254, EC 2.5.1.55). Catalysed by 2-dehydro-3-deoxyphosphooctonate aldolase (KDO 8-P synthase): FPL17_04660.
3. 3-Deoxy-D-manno-octulosonate 8-phosphate <=> 3-Deoxy-D-manno-octulosonate. 3-Deoxy-D-manno-octulosonate 8-phosphate + H2O <=> 3-Deoxy-D-manno-octulosonate + Orthophosphate (R03350, EC 3.1.3.45). Catalysed by 3-deoxy-D-manno-octulosonate 8-phosphate phosphatase (KDO 8-P phosphatase): FPL17_01500.
4. 3-Deoxy-D-manno-octulosonate <=> CMP-3-deoxy-D-manno-octulosonate. CTP + 3-Deoxy-D-manno-octulosonate <=> Diphosphate + CMP-3-deoxy-D-manno-octulosonate (R03351, EC 2.7.7.38). Catalysed by 3-deoxy-manno-octulosonate cytidylyltransferase (CMP-KDO synthetase): kdsB (FPL17_04200).

Histidine degradation, histidine => N-formiminoglutamate => glutamate (module M00045, complete in this genome):
1. L-Histidine <=> Urocanate. L-Histidine <=> Urocanate + Ammonia (R01168, EC 4.3.1.3). Catalysed by histidine ammonia-lyase: hutH (FPL17_02885), FPL17_09365.
2. Urocanate <=> 4-Imidazolone-5-propanoate. 4-Imidazolone-5-propanoate <=> Urocanate + H2O (R02914, EC 4.2.1.49). Catalysed by urocanate hydratase: hutU (FPL17_02880).
3. 4-Imidazolone-5-propanoate <=> N-Formimino-L-glutamate. 4-Imidazolone-5-propanoate + H2O <=> N-Formimino-L-glutamate (R02288, EC 3.5.2.7). Catalysed by imidazolonepropionase: FPL17_02895.
4. N-Formimino-L-glutamate <=> N-Formyl-L-glutamate. Reaction R02286.
5. N-Formyl-L-glutamate <=> L-Glutamate. Reaction R00525.
  Alternative to steps 4-5: N-Formimino-L-glutamate <=> L-Glutamate. N-Formimino-L-glutamate + H2O <=> L-Glutamate + Formamide (R02285, EC 3.5.3.8). Catalysed by formiminoglutamase: hutG (FPL17_02900).

Catechol ortho-cleavage, catechol => 3-oxoadipate (module M00568, complete in this genome):
1. Catechol <=> cis,cis-Muconate. Catechol + Oxygen <=> cis,cis-Muconate (R00817, EC 1.13.11.1). Catalysed by catechol 1,2-dioxygenase: catA (FPL17_09055).
2. cis,cis-Muconate <=> (S)-5-Oxo-2,5-dihydrofuran-2-acetate (R06989, EC 5.5.1.1). Catalysed by muconate cycloisomerase: FPL17_09045.
3. (S)-5-Oxo-2,5-dihydrofuran-2-acetate <=> 2-Oxo-2,3-dihydrofuran-5-acetate (R06990, EC 5.3.3.4). Catalysed by muconolactone D-isomerase: catC (FPL17_09050).
4. 2-Oxo-2,3-dihydrofuran-5-acetate <=> 3-Oxoadipate. 2-Oxo-2,3-dihydrofuran-5-acetate + H2O <=> 3-Oxoadipate (R02991, EC 3.1.1.24). Catalysed by 3-oxoadipate enol-lactonase: pcaD (FPL17_02740), pcaD (FPL17_09075).

Leucine biosynthesis, 2-oxoisovalerate => 2-oxoisocaproate (module M00432, complete in this genome):
1. 3-Methyl-2-oxobutanoic acid + Acetyl-CoA <=> alpha-Isopropylmalate. alpha-Isopropylmalate + CoA <=> Acetyl-CoA + 3-Methyl-2-oxobutanoic acid + H2O (R01213, EC 2.3.3.13). Catalysed by 2-isopropylmalate synthase: leuA (FPL17_16850).
2. alpha-Isopropylmalate => (2R,3S)-3-Isopropylmalate. alpha-Isopropylmalate <=> 2-Isopropylmaleate + H2O (R03968, EC 4.2.1.33). Catalysed by 3-isopropylmalate/(R)-2-methylmalate dehydratase large subunit: leuC (FPL17_12090); 3-isopropylmalate/(R)-2-methylmalate dehydratase small subunit: leuD (FPL17_12085). Then: (2R,3S)-3-Isopropylmalate <=> 2-Isopropylmaleate + H2O (R04001, EC 4.2.1.33). Catalysed by 3-isopropylmalate/(R)-2-methylmalate dehydratase large subunit: leuC; 3-isopropylmalate/(R)-2-methylmalate dehydratase small subunit: leuD.
3. (2R,3S)-3-Isopropylmalate <=> 4-Methyl-2-oxopentanoate. (2R,3S)-3-Isopropylmalate + NAD+ <=> (2S)-2-Isopropyl-3-oxosuccinate + NADH + H+ (R04426, EC 1.1.1.85). Catalysed by 3-isopropylmalate dehydrogenase: leuB (FPL17_12075). Then: 4-Methyl-2-oxopentanoate + CO2 <=> (2S)-2-Isopropyl-3-oxosuccinate (R01652). Non-enzymatic.

Lipoic acid biosynthesis, plants and bacteria, octanoyl-ACP => dihydrolipoyl-E2/H (module M00881, complete in this genome):
1. Octanoyl-[acp] <=> [Lipoyl-carrier protein E2]-N6-octanoyl-L-lysine. Octanoyl-[acp] + Lipoyl-carrier protein E2 <=> [Lipoyl-carrier protein E2]-N6-octanoyl-L-lysine + Acyl-carrier protein (R12427, EC 2.3.1.181). Catalysed by lipoyl(octanoyl) transferase: lipB (FPL17_18760).
2. [Lipoyl-carrier protein E2]-N6-octanoyl-L-lysine <=> Enzyme N6-(dihydrolipoyl)lysine. [Lipoyl-carrier protein E2]-N6-octanoyl-L-lysine + [Fe-S] cluster scaffold protein carrying a [4Fe-4S]2+ cluster + 2 S-Adenosyl-L-methionine + 2 Reduced [2Fe-2S] ferredoxin + 8 H+ <=> Enzyme N6-(dihydrolipoyl)lysine + [Fe-S] cluster scaffold protein + 2 Hydrogen sulfide + 4 Fe2+ + 2 L-Methionine + 2 5'-Deoxyadenosine + 2 Oxidized [2Fe-2S] ferredoxin (R12423, EC 2.8.1.8). Catalysed by lipoyl synthase: lipA (FPL17_03300).
3. From the substrate of step 1: Octanoyl-[acp] <=> [Glycine cleavage system H]-N6-octanoyl-L-lysine. Octanoyl-[acp] + Glycine cleavage system H <=> [Glycine cleavage system H]-N6-octanoyl-L-lysine + Acyl-carrier protein (R12428, EC 2.3.1.181). Catalysed by lipoyl(octanoyl) transferase: lipB.
4. [Glycine cleavage system H]-N6-octanoyl-L-lysine <=> Dihydrolipoylprotein. [Glycine cleavage system H]-N6-octanoyl-L-lysine + [Fe-S] cluster scaffold protein carrying a [4Fe-4S]2+ cluster + 2 S-Adenosyl-L-methionine + 2 Reduced [2Fe-2S] ferredoxin + 8 H+ <=> Dihydrolipoylprotein + [Fe-S] cluster scaffold protein + 2 Hydrogen sulfide + 4 Fe2+ + 2 L-Methionine + 2 5'-Deoxyadenosine + 2 Oxidized [2Fe-2S] ferredoxin (R12424, EC 2.8.1.8). Catalysed by lipoyl synthase: lipA.

Thiamine salvage pathway, HMP/HET => TMP (module M00899, complete in this genome):
1. 5-(2-Hydroxyethyl)-4-methylthiazole <=> 4-Methyl-5-(2-phosphooxyethyl)thiazole. ATP + 5-(2-Hydroxyethyl)-4-methylthiazole <=> ADP + 4-Methyl-5-(2-phosphooxyethyl)thiazole (R04448, EC 2.7.1.50). Catalysed by hydroxyethylthiazole kinase: thiM (FPL17_07580).
2. New starting compound: 4-Amino-5-hydroxymethyl-2-methylpyrimidine <=> 4-Amino-2-methyl-5-(phosphooxymethyl)pyrimidine. ATP + 4-Amino-5-hydroxymethyl-2-methylpyrimidine <=> ADP + 4-Amino-2-methyl-5-(phosphooxymethyl)pyrimidine (R03471, EC 2.7.1.49). Catalysed by hydroxymethylpyrimidine/phosphomethylpyrimidine kinase: FPL17_10115.
3. 4-Amino-2-methyl-5-(phosphooxymethyl)pyrimidine <=> 4-Amino-5-hydroxymethyl-2-methylpyrimidine diphosphate. ATP + 4-Amino-2-methyl-5-(phosphooxymethyl)pyrimidine <=> ADP + 4-Amino-5-hydroxymethyl-2-methylpyrimidine diphosphate (R04509, EC 2.7.4.7). Catalysed by hydroxymethylpyrimidine/phosphomethylpyrimidine kinase: FPL17_10115.
4. 4-Amino-5-hydroxymethyl-2-methylpyrimidine diphosphate + 4-Methyl-5-(2-phosphooxyethyl)thiazole <=> Thiamin monophosphate. 4-Amino-5-hydroxymethyl-2-methylpyrimidine diphosphate + 4-Methyl-5-(2-phosphooxyethyl)thiazole <=> Diphosphate + Thiamin monophosphate (R03223, EC 2.5.1.3). Catalysed by thiamine-phosphate pyrophosphorylase: FPL17_00695.

UDP-MurNAc biosynthesis, anhMurNAc => UDP-MurNAc (module M00996, complete in this genome):
1. 1,6-Anhydro-N-acetyl-beta-muramate <=> N-Acetylmuramic acid 6-phosphate. ATP + 1,6-Anhydro-N-acetyl-beta-muramate + H2O <=> ADP + N-Acetylmuramic acid 6-phosphate (R12755, EC 2.7.1.170). Catalysed by anhydro-N-acetylmuramic acid kinase: FPL17_14440.
2. N-Acetylmuramic acid 6-phosphate <=> N-Acetylmuramate. N-Acetylmuramic acid 6-phosphate + H2O <=> N-Acetylmuramate + Orthophosphate (R11785, EC 3.1.3.105). Catalysed by N-acetyl-D-muramate 6-phosphate phosphatase: FPL17_14055.
3. N-Acetylmuramate <=> N-Acetylmuramic acid alpha-1-phosphate. N-Acetylmuramate + ATP <=> N-Acetylmuramic acid alpha-1-phosphate + ADP (R11024, EC 2.7.1.221). Catalysed by N-acetylmuramate 1-kinase: FPL17_04155.
4. N-Acetylmuramic acid alpha-1-phosphate <=> UDP-N-acetylmuramate. N-Acetylmuramic acid alpha-1-phosphate + UTP <=> UDP-N-acetylmuramate + Diphosphate (R11025, EC 2.7.7.99). Catalysed by N-acetyl-alpha-D-muramate 1-phosphate uridylyltransferase: FPL17_04160.

Serine biosynthesis, glycerate-3P => serine (module M00020, complete in this genome):
1. 3-Phospho-D-glycerate <=> 3-Phosphonooxypyruvate. 3-Phospho-D-glycerate + NAD+ <=> 3-Phosphonooxypyruvate + NADH + H+ (R01513, EC 1.1.1.95). Catalysed by D-3-phosphoglycerate dehydrogenase / 2-oxoglutarate reductase: serA (FPL17_16110).
2. 3-Phosphonooxypyruvate <=> O-Phospho-L-serine. O-Phospho-L-serine + 2-Oxoglutarate <=> 3-Phosphonooxypyruvate + L-Glutamate (R04173, EC 2.6.1.52). Catalysed by phosphoserine aminotransferase: serC (FPL17_08440).
3. O-Phospho-L-serine <=> L-Serine. O-Phospho-L-serine + H2O <=> L-Serine + Orthophosphate (R00582, EC 3.1.3.3). Catalysed by phosphoserine phosphatase: serB (FPL17_14765); phosphoserine / homoserine phosphotransferase: thrH.

Phenylalanine biosynthesis, chorismate => phenylpyruvate => phenylalanine (module M00024, complete in this genome):
1. Chorismate <=> Prephenate (R01715, EC 5.4.99.5). Catalysed by chorismate mutase / prephenate dehydratase: pheA (FPL17_04020).
2. Prephenate <=> Phenylpyruvate. Prephenate <=> Phenylpyruvate + H2O + CO2 (R01373, EC 4.2.1.51). Catalysed by chorismate mutase / prephenate dehydratase: pheA.
3. Phenylpyruvate <=> L-Phenylalanine. L-Phenylalanine + 2-Oxoglutarate <=> Phenylpyruvate + L-Glutamate (R00694, EC 2.6.1.1, 2.6.1.57, 2.6.1.9). Catalysed by aspartate aminotransferase: FPL17_01245; histidinol-phosphate aminotransferase: FPL17_10950; aromatic-amino-acid transaminase: FPL17_13835.

Tyrosine biosynthesis, chorismate => arogenate => tyrosine (module M00040, complete in this genome):
1. Chorismate <=> Prephenate. Reaction R01715 (pheA), as in step 1 of module M00024.
2. Prephenate <=> L-Arogenate. Oxaloacetate + L-Arogenate <=> L-Aspartate + Prephenate (R01731, EC 2.6.1.57). Catalysed by aromatic-amino-acid transaminase: FPL17_13835.
3. L-Arogenate <=> L-Tyrosine. L-Arogenate + NAD+ <=> L-Tyrosine + CO2 + NADH + H+ (R00732, EC 1.3.1.43). Catalysed by cyclohexadieny/prephenate dehydrogenase / 3-phosphoshikimate 1-carboxyvinyltransferase: FPL17_04025.

Proline biosynthesis, glutamate => proline (module M00015, complete in this genome):
1. L-Glutamate <=> L-Glutamyl 5-phosphate. ATP + L-Glutamate <=> ADP + L-Glutamyl 5-phosphate (R00239, EC 2.7.2.11). Catalysed by glutamate 5-kinase: FPL17_01305.
2. L-Glutamyl 5-phosphate <=> L-Glutamate 5-semialdehyde. L-Glutamate 5-semialdehyde + Orthophosphate + NADP+ <=> L-Glutamyl 5-phosphate + NADPH + H+ (R03313, EC 1.2.1.41). Catalysed by glutamate-5-semialdehyde dehydrogenase: FPL17_16940.
3. L-Glutamate 5-semialdehyde <=> (S)-1-Pyrroline-5-carboxylate. L-Glutamate 5-semialdehyde <=> (S)-1-Pyrroline-5-carboxylate + H2O (R03314). Non-enzymatic.
4. (S)-1-Pyrroline-5-carboxylate <=> L-Proline. L-Proline + NADP+ <=> (S)-1-Pyrroline-5-carboxylate + NADPH + H+ (R01251, EC 1.5.1.2). Catalysed by pyrroline-5-carboxylate reductase: FPL17_11085.

Betaine biosynthesis, choline => betaine (module M00555, complete in this genome):
1. Choline <=> Betaine aldehyde. Choline + Acceptor <=> Betaine aldehyde + Reduced acceptor (R01025, EC 1.1.99.1). Catalysed by choline dehydrogenase: betA (FPL17_10775).
2. Betaine aldehyde <=> Betaine. Betaine aldehyde + NAD+ + H2O <=> Betaine + NADH + 2 H+ (R02565, EC 1.2.1.8). Catalysed by betaine-aldehyde dehydrogenase: FPL17_05900, betB (FPL17_10770). Alternatively: Betaine aldehyde + NADP+ + H2O <=> Betaine + NADPH + 2 H+ (R02566, EC 1.2.1.8). Catalysed by betaine-aldehyde dehydrogenase: FPL17_05900, betB.

Phosphatidylethanolamine (PE) biosynthesis, PA => PS => PE (module M00093, complete in this genome):
1. Phosphatidate <=> CDP-diacylglycerol. CTP + Phosphatidate <=> Diphosphate + CDP-diacylglycerol (R01799, EC 2.7.7.41). Catalysed by phosphatidate cytidylyltransferase: FPL17_05495, FPL17_06070.
2. CDP-diacylglycerol <=> Phosphatidylserine. CDP-diacylglycerol + L-Serine <=> CMP + Phosphatidylserine (R01800, EC 2.7.8.8). Catalysed by CDP-diacylglycerol---serine O-phosphatidyltransferase: pssA (FPL17_11760).
3. Phosphatidylserine <=> Phosphatidylethanolamine. Phosphatidylserine <=> Phosphatidylethanolamine + CO2 (R02055, EC 4.1.1.65). Catalysed by phosphatidylserine decarboxylase: psd (FPL17_14805).

Arginine biosynthesis, ornithine => arginine (module M00844, complete in this genome):
1. Carbamoyl phosphate + L-Ornithine <=> L-Citrulline. Carbamoyl phosphate + L-Ornithine <=> Orthophosphate + L-Citrulline (R01398, EC 2.1.3.3). Catalysed by ornithine carbamoyltransferase: argF (FPL17_06110).
2. L-Citrulline + L-Aspartate <=> N-(L-Arginino)succinate. ATP + L-Citrulline + L-Aspartate <=> AMP + Diphosphate + N-(L-Arginino)succinate (R01954, EC 6.3.4.5). Catalysed by argininosuccinate synthase: argG (FPL17_02090).
3. N-(L-Arginino)succinate <=> L-Arginine + Fumarate. N-(L-Arginino)succinate <=> Fumarate + L-Arginine (R01086, EC 4.3.2.1). Catalysed by argininosuccinate lyase: argH (FPL17_12920).

Cysteine biosynthesis, serine => cysteine (module M00021, complete in this genome):
1. L-Serine <=> O-Acetyl-L-serine. L-Serine + Acetyl-CoA <=> O-Acetyl-L-serine + CoA (R00586, EC 2.3.1.30). Catalysed by serine O-acetyltransferase: cysE (FPL17_07165), FPL17_08670.
2. O-Acetyl-L-serine + Hydrogen sulfide <=> L-Cysteine. O-Acetyl-L-serine + Hydrogen sulfide <=> L-Cysteine + Acetate (R00897, EC 2.5.1.47). Catalysed by cysteine synthase: cysK (FPL17_13300).

Glutathione biosynthesis, glutamate => glutathione (module M00118, complete in this genome):
1. L-Glutamate <=> gamma-L-Glutamyl-L-cysteine. ATP + L-Glutamate + L-Cysteine <=> ADP + Orthophosphate + gamma-L-Glutamyl-L-cysteine (R00894, EC 6.3.2.2). Catalysed by glutamate---cysteine ligase: FPL17_14895.
2. gamma-L-Glutamyl-L-cysteine <=> Glutathione. ATP + gamma-L-Glutamyl-L-cysteine + Glycine <=> ADP + Orthophosphate + Glutathione (R00497, EC 6.3.2.3). Catalysed by glutathione synthase: gshB (FPL17_15100).

Anthranilate degradation, anthranilate => catechol (module M00637, complete in this genome):
1. Anthranilate <=> Catechol. Anthranilate + Oxygen + NADH + H+ <=> Catechol + Ammonia + CO2 + NAD+ (R00823, EC 1.14.12.1). Catalysed by anthranilate 1,2-dioxygenase (deaminating, decarboxylating) large subunit: antA (FPL17_09685); anthranilate 1,2-dioxygenase (deaminating, decarboxylating) small subunit: antB (FPL17_09680); anthranilate 1,2-dioxygenase reductase component: antC (FPL17_09675). Alternatively: Anthranilate + Oxygen + NADPH + H+ <=> Catechol + Ammonia + CO2 + NADP+ (R00825, EC 1.14.12.1). Catalysed by anthranilate 1,2-dioxygenase (deaminating, decarboxylating) large subunit: antA; anthranilate 1,2-dioxygenase (deaminating, decarboxylating) small subunit: antB; anthranilate 1,2-dioxygenase reductase component: antC.

Phosphate acetyltransferase-acetate kinase pathway, acetyl-CoA => acetate (module M00579, complete in this genome):
1. Acetyl-CoA <=> Acetyl phosphate. Acetyl-CoA + Orthophosphate <=> CoA + Acetyl phosphate (R00230, EC 2.3.1.8). Catalysed by phosphate acetyltransferase: FPL17_16930.
2. Acetyl phosphate <=> Acetate. ATP + Acetate <=> ADP + Acetyl phosphate (R00315, EC 2.7.2.1). Catalysed by acetate kinase: FPL17_16935.

Proline degradation, proline => glutamate (module M00970, complete in this genome):
1. L-Proline <=> (S)-1-Pyrroline-5-carboxylate. L-Proline + Quinone <=> (S)-1-Pyrroline-5-carboxylate + Hydroquinone (R01253, EC 1.5.5.2). Catalysed by RHH-type transcriptional regulator, proline utilization regulon repressor / proline dehydrogenase / delta 1-pyrroline-5-carboxylate dehydrogenase: putA (FPL17_06770).
2. (S)-1-Pyrroline-5-carboxylate <=> L-Glutamate 5-semialdehyde. L-Glutamate 5-semialdehyde <=> (S)-1-Pyrroline-5-carboxylate + H2O (R03314). Non-enzymatic.
3. L-Glutamate 5-semialdehyde <=> L-Glutamate. L-Glutamate 5-semialdehyde + NADP+ + H2O <=> L-Glutamate + NADPH + H+ (R13148, EC 1.2.1.88). Catalysed by RHH-type transcriptional regulator, proline utilization regulon repressor / proline dehydrogenase / delta 1-pyrroline-5-carboxylate dehydrogenase: putA.

UDP-GlcA/GalA biosynthesis, UDP-Glc => UDP-GlcA => UDP-GalA (module M00999, complete in this genome):
1. UDP-glucose <=> UDP-glucuronate. UDP-glucose + H2O + 2 NAD+ <=> UDP-glucuronate + 2 NADH + 2 H+ (R00286, EC 1.1.1.22). Catalysed by UDPglucose 6-dehydrogenase: FPL17_13875, FPL17_17605.
2. UDP-glucuronate <=> UDP-D-galacturonate (R01385, EC 5.1.3.6). Catalysed by UDP-glucuronate 4-epimerase: FPL17_17600.

De novo purine biosynthesis, PRPP + glutamine => IMP (module M00048, partly present):
1. 5-Phospho-alpha-D-ribose 1-diphosphate + L-Glutamine <=> 5-Phosphoribosylamine. 5-Phosphoribosylamine + Diphosphate + L-Glutamate <=> L-Glutamine + 5-Phospho-alpha-D-ribose 1-diphosphate + H2O (R01072, EC 2.4.2.14). Catalysed by amidophosphoribosyltransferase: purF (FPL17_07230).
2. 5-Phosphoribosylamine <=> 5'-Phosphoribosylglycinamide. ATP + 5-Phosphoribosylamine + Glycine <=> ADP + Orthophosphate + 5'-Phosphoribosylglycinamide (R04144, EC 6.3.4.13). Catalysed by phosphoribosylamine---glycine ligase: purD (FPL17_07990).
3. 5'-Phosphoribosylglycinamide <=> 5'-Phosphoribosyl-N-formylglycinamide. 10-Formyltetrahydrofolate + 5'-Phosphoribosylglycinamide <=> Tetrahydrofolate + 5'-Phosphoribosyl-N-formylglycinamide (R04325, EC 2.1.2.2). Catalysed by phosphoribosylglycinamide formyltransferase 1: FPL17_08385. Alternatively: Formate + ATP + 5'-Phosphoribosylglycinamide <=> ADP + Orthophosphate + 5'-Phosphoribosyl-N-formylglycinamide (R06974, EC 6.3.1.21). Catalysed by phosphoribosylglycinamide formyltransferase 2: purT (FPL17_07085).
4. 5'-Phosphoribosyl-N-formylglycinamide <=> 2-(Formamido)-N1-(5'-phosphoribosyl)acetamidine. ATP + 5'-Phosphoribosyl-N-formylglycinamide + L-Glutamine + H2O <=> ADP + Orthophosphate + 2-(Formamido)-N1-(5'-phosphoribosyl)acetamidine + L-Glutamate (R04463, EC 6.3.5.3). Catalysed by phosphoribosylformylglycinamidine synthase: purL (FPL17_08270).
5. 2-(Formamido)-N1-(5'-phosphoribosyl)acetamidine <=> Aminoimidazole ribotide. Reaction R04208.
6. Aminoimidazole ribotide <=> 5-Carboxyamino-1-(5-phospho-D-ribosyl)imidazole. ATP + Aminoimidazole ribotide + HCO3- <=> ADP + Orthophosphate + 5-Carboxyamino-1-(5-phospho-D-ribosyl)imidazole (R07404, EC 6.3.4.18). Catalysed by 5-(carboxyamino)imidazole ribonucleotide synthase: FPL17_14250.
7. 5-Carboxyamino-1-(5-phospho-D-ribosyl)imidazole <=> 1-(5-Phospho-D-ribosyl)-5-amino-4-imidazolecarboxylate (R07405, EC 5.4.99.18). Catalysed by 5-(carboxyamino)imidazole ribonucleotide mutase: purE (FPL17_14255).
8. 1-(5-Phospho-D-ribosyl)-5-amino-4-imidazolecarboxylate <=> 1-(5'-Phosphoribosyl)-5-amino-4-(N-succinocarboxamide)-imidazole. ATP + 1-(5-Phospho-D-ribosyl)-5-amino-4-imidazolecarboxylate + L-Aspartate <=> ADP + Orthophosphate + 1-(5'-Phosphoribosyl)-5-amino-4-(N-succinocarboxamide)-imidazole (R04591, EC 6.3.2.6). Catalysed by phosphoribosylaminoimidazole-succinocarboxamide synthase: purC (FPL17_14695).
9. 1-(5'-Phosphoribosyl)-5-amino-4-(N-succinocarboxamide)-imidazole <=> 1-(5'-Phosphoribosyl)-5-amino-4-imidazolecarboxamide. 1-(5'-Phosphoribosyl)-5-amino-4-(N-succinocarboxamide)-imidazole <=> Fumarate + 1-(5'-Phosphoribosyl)-5-amino-4-imidazolecarboxamide (R04559, EC 4.3.2.2). Catalysed by adenylosuccinate lyase: purB.
10. 1-(5'-Phosphoribosyl)-5-amino-4-imidazolecarboxamide <=> 1-(5'-Phosphoribosyl)-5-formamido-4-imidazolecarboxamide. 10-Formyltetrahydrofolate + 1-(5'-Phosphoribosyl)-5-amino-4-imidazolecarboxamide <=> Tetrahydrofolate + 1-(5'-Phosphoribosyl)-5-formamido-4-imidazolecarboxamide (R04560, EC 2.1.2.3). Catalysed by phosphoribosylaminoimidazolecarboxamide formyltransferase / IMP cyclohydrolase: purH (FPL17_07985).
11. 1-(5'-Phosphoribosyl)-5-formamido-4-imidazolecarboxamide <=> IMP. IMP + H2O <=> 1-(5'-Phosphoribosyl)-5-formamido-4-imidazolecarboxamide (R01127, EC 3.5.4.10). Catalysed by phosphoribosylaminoimidazolecarboxamide formyltransferase / IMP cyclohydrolase: purH.

KDO2-lipid A biosynthesis, Raetz pathway, LpxL-LpxM type (module M00060, partly present):
1. UDP-N-acetyl-alpha-D-glucosamine <=> UDP-3-O-(3-hydroxytetradecanoyl)-N-acetylglucosamine. (3R)-3-Hydroxytetradecanoyl-[acyl-carrier protein] + UDP-N-acetyl-alpha-D-glucosamine <=> Acyl-carrier protein + UDP-3-O-(3-hydroxytetradecanoyl)-N-acetylglucosamine (R04567, EC 2.3.1.129). Catalysed by UDP-N-acetylglucosamine acyltransferase: lpxA (FPL17_06035).
2. UDP-3-O-(3-hydroxytetradecanoyl)-N-acetylglucosamine <=> UDP-3-O-(3-hydroxytetradecanoyl)-D-glucosamine. UDP-3-O-(3-hydroxytetradecanoyl)-N-acetylglucosamine + H2O <=> UDP-3-O-(3-hydroxytetradecanoyl)-D-glucosamine + Acetate (R04587, EC 3.5.1.108). Catalysed by UDP-3-O-[3-hydroxymyristoyl] N-acetylglucosamine deacetylase: FPL17_15135.
3. UDP-3-O-(3-hydroxytetradecanoyl)-D-glucosamine <=> UDP-2,3-bis(3-hydroxytetradecanoyl)glucosamine. UDP-3-O-(3-hydroxytetradecanoyl)-D-glucosamine + (3R)-3-Hydroxytetradecanoyl-[acyl-carrier protein] <=> UDP-2,3-bis(3-hydroxytetradecanoyl)glucosamine + Acyl-carrier protein (R04550, EC 2.3.1.191). Catalysed by UDP-3-O-[3-hydroxymyristoyl] glucosamine N-acyltransferase: lpxD (FPL17_06045).
4. UDP-2,3-bis(3-hydroxytetradecanoyl)glucosamine <=> Lipid X. UDP-2,3-bis(3-hydroxytetradecanoyl)glucosamine + H2O <=> UMP + Lipid X (R04549, EC 3.6.1.54). Catalysed by UDP-2,3-diacylglucosamine hydrolase: FPL17_07645.
5. UDP-2,3-bis(3-hydroxytetradecanoyl)glucosamine + Lipid X <=> Lipid A disaccharide. UDP-2,3-bis(3-hydroxytetradecanoyl)glucosamine + Lipid X <=> UDP + Lipid A disaccharide (R04606, EC 2.4.1.182). Catalysed by lipid-A-disaccharide synthase: lpxB (FPL17_05710).
6. Lipid A disaccharide <=> 2,3,2'3'-Tetrakis(3-hydroxytetradecanoyl)-D-glucosaminyl-1,6-beta-D-glucosamine 1,4'-bisphosphate. ATP + Lipid A disaccharide <=> ADP + 2,3,2'3'-Tetrakis(3-hydroxytetradecanoyl)-D-glucosaminyl-1,6-beta-D-glucosamine 1,4'-bisphosphate (R04657, EC 2.7.1.130). Catalysed by tetraacyldisaccharide 4'-kinase: FPL17_04195.
7. 2,3,2'3'-Tetrakis(3-hydroxytetradecanoyl)-D-glucosaminyl-1,6-beta-D-glucosamine 1,4'-bisphosphate <=> 3-Deoxy-D-manno-octulosonyl-lipid IV(A). 2,3,2'3'-Tetrakis(3-hydroxytetradecanoyl)-D-glucosaminyl-1,6-beta-D-glucosamine 1,4'-bisphosphate + CMP-3-deoxy-D-manno-octulosonate <=> 3-Deoxy-D-manno-octulosonyl-lipid IV(A) + CMP (R04658, EC 2.4.99.12). Catalysed by 3-deoxy-D-manno-octulosonic-acid transferase: FPL17_15225.
8. 3-Deoxy-D-manno-octulosonyl-lipid IV(A) <=> KDO2-lipid IVA. 3-Deoxy-D-manno-octulosonyl-lipid IV(A) + CMP-3-deoxy-D-manno-octulosonate <=> KDO2-lipid IVA + CMP (R05074, EC 2.4.99.13). Catalysed by 3-deoxy-D-manno-octulosonic-acid transferase: FPL17_15225.
9. KDO2-lipid IVA <=> Lauroyl-KDO2-lipid IV(A). Dodecanoyl-[acyl-carrier protein] + KDO2-lipid IVA <=> Lauroyl-KDO2-lipid IV(A) + Acyl-carrier protein (R05146, EC 2.3.1.241). Catalysed by Kdo2-lipid IVA lauroyltransferase/acyltransferase: FPL17_05155, FPL17_08400, FPL17_11995, FPL17_17655.
10. Lauroyl-KDO2-lipid IV(A) <=> KDO2-lipid A. Reaction R05075.

Methionine biosynthesis, aspartate => homoserine => methionine (module M00017, partly present):
1. L-Aspartate <=> 4-Phospho-L-aspartate. Reaction R00480 (FPL17_07865), as in step 1 of module M00016.
2. 4-Phospho-L-aspartate <=> L-Aspartate 4-semialdehyde. Reaction R02291 (asd), as in step 2 of module M00016.
3. L-Aspartate 4-semialdehyde <=> L-Homoserine. Reaction R01773 (FPL17_13000), as in step 3 of module M00018. Alternatively: Reaction R01775 (FPL17_13000), as in step 3 of module M00018.
4. L-Homoserine <=> O-Succinyl-L-homoserine. Succinyl-CoA + L-Homoserine <=> CoA + O-Succinyl-L-homoserine (R01777, EC 2.3.1.46). Catalysed by homoserine O-acetyltransferase/O-succinyltransferase: FPL17_16845.
5. O-Succinyl-L-homoserine <=> L-Cystathionine. Reaction R03260.
6. From the product of step 3: L-Homoserine <=> O-Phospho-L-homoserine. Reaction R01771 (thrH, FPL17_15550), as in step 4 of module M00018.
7. O-Phospho-L-homoserine <=> L-Cystathionine. Reaction R13363.
8. L-Cystathionine <=> L-Homocysteine. L-Cystathionine + H2O <=> L-Homocysteine + Ammonia + Pyruvate (R01286, EC 4.4.1.13). Catalysed by cysteine-S-conjugate beta-lyase: FPL17_16440.
9. L-Homocysteine <=> L-Methionine. 5-Methyltetrahydrofolate + L-Homocysteine <=> Tetrahydrofolate + L-Methionine (R00946, EC 2.1.1.13). Catalysed by 5-methyltetrahydrofolate--homocysteine methyltransferase: metH (FPL17_08570). Alternatively: 5-Methyltetrahydropteroyltri-L-glutamate + L-Homocysteine <=> Tetrahydropteroyltri-L-glutamate + L-Methionine (R04405, EC 2.1.1.14). Catalysed by 5-methyltetrahydropteroyltriglutamate--homocysteine methyltransferase: FPL17_10725.

Reductive citrate cycle (Arnon-Buchanan cycle) (module M00173, partly present):
1. Acetyl-CoA <=> Pyruvate. Reaction R01196 or R10866.
2. Pyruvate <=> Phosphoenolpyruvate. ATP + Pyruvate + H2O <=> AMP + Phosphoenolpyruvate + Orthophosphate (R00199, EC 2.7.9.2). Catalysed by pyruvate, water dikinase: ppsA (FPL17_07730).
3. Phosphoenolpyruvate <=> Oxaloacetate. Orthophosphate + Oxaloacetate <=> H2O + Phosphoenolpyruvate + CO2 (R00345, EC 4.1.1.31). Catalysed by phosphoenolpyruvate carboxylase: FPL17_14555.
4. Oxaloacetate <=> (S)-Malate. Reaction R00342 (FPL17_11785), as in step 10 of module M00009.
5. (S)-Malate <=> Fumarate. Reaction R01082 (FPL17_16910, fumC), as in step 9 of module M00009.
6. Fumarate <=> Succinate. Reaction R02164 (FPL17_18830, FPL17_18835, sdhC, sdhD), as in step 8 of module M00009.
7. Succinate <=> Succinyl-CoA. Reaction R00405 (sucD, sucC), as in step 7 of module M00009.
8. Succinyl-CoA <=> 2-Oxoglutarate. Reaction R01197.
9. 2-Oxoglutarate <=> Isocitrate. Reaction R00267 (FPL17_00625, FPL17_00640), as in step 3 of module M00009.
10. Isocitrate <=> cis-Aconitate. Reaction R01900 (acnA, FPL17_03570), as in step 2 of module M00009.
11. cis-Aconitate <=> Citrate. Reaction R01325 (acnA, FPL17_03570), as in step 2 of module M00009.
12. Citrate <=> (3S)-Citryl-CoA. Reaction R01322.
13. (3S)-Citryl-CoA <=> Oxaloacetate + Acetyl-CoA. Reaction R00354.

Phenylacetate degradation, phenylaxetate => acetyl-CoA/succinyl-CoA (module M00878, partly present):
1. Phenylacetic acid <=> Phenylacetyl-CoA. ATP + Phenylacetic acid + CoA <=> AMP + Diphosphate + Phenylacetyl-CoA (R02539, EC 6.2.1.30). Catalysed by phenylacetate-CoA ligase: paaF (FPL17_05940).
2. Phenylacetyl-CoA <=> 2-(1,2-Epoxy-1,2-dihydrophenyl)acetyl-CoA. Phenylacetyl-CoA + Oxygen + NADPH + H+ <=> 2-(1,2-Epoxy-1,2-dihydrophenyl)acetyl-CoA + H2O + NADP+ (R09838, EC 1.14.13.149). Catalysed by ring-1,2-phenylacetyl-CoA epoxidase subunit PaaA: paaA (FPL17_05985); ring-1,2-phenylacetyl-CoA epoxidase subunit PaaC: paaC (FPL17_05975); ring-1,2-phenylacetyl-CoA epoxidase subunit PaaD: paaJ (FPL17_05970).
3. 2-(1,2-Epoxy-1,2-dihydrophenyl)acetyl-CoA <=> 2-Oxepin-2(3H)-ylideneacetyl-CoA (R09837, EC 5.3.3.18). Catalysed by 2-(1,2-epoxy-1,2-dihydrophenyl)acetyl-CoA isomerase: FPL17_05955.
4. 2-Oxepin-2(3H)-ylideneacetyl-CoA <=> 3-Oxo-5,6-dehydrosuberyl-CoA semialdehyde. 2-Oxepin-2(3H)-ylideneacetyl-CoA + H2O <=> 3-Oxo-5,6-dehydrosuberyl-CoA semialdehyde (R09836, EC 3.3.2.12). Catalysed by oxepin-CoA hydrolase / 3-oxo-5,6-dehydrosuberyl-CoA semialdehyde dehydrogenase: paaZ (FPL17_05990).
5. 3-Oxo-5,6-dehydrosuberyl-CoA semialdehyde <=> 3-Oxo-5,6-dehydrosuberyl-CoA. 3-Oxo-5,6-dehydrosuberyl-CoA semialdehyde + NADP+ + H2O <=> 3-Oxo-5,6-dehydrosuberyl-CoA + NADPH + H+ (R09820, EC 1.2.1.91). Catalysed by oxepin-CoA hydrolase / 3-oxo-5,6-dehydrosuberyl-CoA semialdehyde dehydrogenase: paaZ.
6. 3-Oxo-5,6-dehydrosuberyl-CoA <=> 5-Carboxy-2-pentenoyl-CoA. 3-Oxo-5,6-dehydrosuberyl-CoA + CoA <=> 5-Carboxy-2-pentenoyl-CoA + Acetyl-CoA (R09839, EC 2.3.1.223). Catalysed by 2-(1,2-epoxy-1,2-dihydrophenyl)acetyl-CoA isomerase: FPL17_05955.
7. 5-Carboxy-2-pentenoyl-CoA <=> (3S)-3-Hydroxyadipyl-CoA. 5-Carboxy-2-pentenoyl-CoA + H2O <=> (3S)-3-Hydroxyadipyl-CoA (R06942, EC 4.2.1.17). Catalysed by enoyl-CoA hydratase: FPL17_05960, FPL17_13720; 3-hydroxyacyl-CoA dehydrogenase / enoyl-CoA hydratase / 3-hydroxybutyryl-CoA epimerase / enoyl-CoA isomerase: fadB.
8. (3S)-3-Hydroxyadipyl-CoA <=> 3-Oxoadipyl-CoA. (3S)-3-Hydroxyadipyl-CoA + NAD+ <=> 3-Oxoadipyl-CoA + NADH + H+ (R06941, EC 1.1.1.157, 1.1.1.35). Catalysed by 3-hydroxybutyryl-CoA dehydrogenase: FPL17_05950, FPL17_09165; 3-hydroxyacyl-CoA dehydrogenase / enoyl-CoA hydratase / 3-hydroxybutyryl-CoA epimerase / enoyl-CoA isomerase: fadB.
9. 3-Oxoadipyl-CoA <=> Succinyl-CoA. Succinyl-CoA + Acetyl-CoA <=> CoA + 3-Oxoadipyl-CoA (R00829, EC 2.3.1.16). Catalysed by acetyl-CoA acyltransferase: fadA.

Riboflavin biosynthesis, plants and bacteria, GTP => riboflavin/FMN/FAD (module M00125, partly present):
1. GTP <=> 2,5-Diamino-6-(5-phospho-D-ribosylamino)pyrimidin-4(3H)-one. GTP + 4 H2O <=> Formate + 2,5-Diamino-6-(5-phospho-D-ribosylamino)pyrimidin-4(3H)-one + 2 Orthophosphate (R00425, EC 3.5.4.25). Catalysed by GTP cyclohydrolase II: ribA (FPL17_16305); 3,4-dihydroxy 2-butanone 4-phosphate synthase / GTP cyclohydrolase II: ribB (FPL17_14755).
2. 2,5-Diamino-6-(5-phospho-D-ribosylamino)pyrimidin-4(3H)-one <=> 5-Amino-6-(5'-phosphoribosylamino)uracil. 2,5-Diamino-6-(5-phospho-D-ribosylamino)pyrimidin-4(3H)-one + H2O <=> 5-Amino-6-(5'-phosphoribosylamino)uracil + Ammonia (R03459, EC 3.5.4.26). Catalysed by diaminohydroxyphosphoribosylaminopyrimidine deaminase / 5-amino-6-(5-phosphoribosylamino)uracil reductase: ribD (FPL17_13095).
3. 5-Amino-6-(5'-phosphoribosylamino)uracil <=> 5-Amino-6-(5'-phospho-D-ribitylamino)uracil. 5-Amino-6-(5'-phospho-D-ribitylamino)uracil + NADP+ <=> 5-Amino-6-(5'-phosphoribosylamino)uracil + NADPH + H+ (R03458, EC 1.1.1.193). Catalysed by diaminohydroxyphosphoribosylaminopyrimidine deaminase / 5-amino-6-(5-phosphoribosylamino)uracil reductase: ribD.
